One subsystem of Frondihabitans sp. Leaf304 (dtriadis/ModelSEEDpy), a genome-scale metabolic model of Frondihabitans sp. Leaf304: 15 reactions and 21 genes.
The model file names no subsystems; reactions are grouped by the subsystem or pathway that their identifiers have in BiGG, VMH, KEGG or MetaCyc, so a group may be only a fragment of its pathway.

- NAD + Phosphate + Glyceraldehyde3-phosphate ⇌ NADH + H+ + 1,3-Bisphospho-D-glycerate in the cytosol. D-Glyceraldehyde-3-phosphate:NAD+ oxidoreductase(phosphorylating) (EC 1.2.1.12, 1.2.1.59), encoded by ASF54_RS01235.
- ATP + 3-Phosphoglycerate ⇌ ADP + 1,3-Bisphospho-D-glycerate in the cytosol. ATP:3-phospho-D-glycerate 1-phosphotransferase (EC 2.7.2.3), encoded by ASF54_RS01230.
- Glyceraldehyde3-phosphate ⇌ Glycerone-phosphate in the cytosol. D-glyceraldehyde-3-phosphate aldose-ketose-isomerase (EC 5.3.1.1), encoded by ASF54_RS12000 or ASF54_RS01225.
- 2-Phospho-D-glycerate ⇌ 3-Phosphoglycerate in the cytosol. 2-Phospho-D-glycerate 2,3-phosphomutase (EC 5.4.2.1, 5.4.2.11, 5.4.2.12), encoded by ASF54_RS08360 or ASF54_RS15790.
- NAD + Ethanol ⇌ NADH + H+ + Acetaldehyde in the cytosol. Ethanol:NAD+ oxidoreductase (EC 1.1.1.1, 1.1.1.71), encoded by ASF54_RS04040 or ASF54_RS15920.
- H2O + NAD + Acetaldehyde → NADH + Acetate + 2 H+ in the cytosol. Acetaldehyde:NAD+ oxidoreductase (EC 1.2.1.3, 1.2.1.5), encoded by ASF54_RS02530 or ASF54_RS07010.
- ATP + CoA + Acetate → PPi + AMP + Acetyl-CoA + H+ in the cytosol. Acetate:CoA ligase (AMP-forming) (EC 6.2.1.1), encoded by ASF54_RS04080 or ASF54_RS05290.
- 2-Phospho-D-glycerate ⇌ H2O + Phosphoenolpyruvate in the cytosol. 2-phospho-D-glycerate hydro-lyase (phosphoenolpyruvate-forming) (EC 4.2.1.11), encoded by ASF54_RS08340 or ASF54_RS12190.
- ADP + Phosphoenolpyruvate + H+ → ATP + Pyruvate in the cytosol. ATP:pyruvate 2-O-phosphotransferase (EC 2.7.1.40), encoded by ASF54_RS01325.
- Pyruvate + TPP + H+ → CO2 + 2-Hydroxyethyl-ThPP in the cytosol. pyruvate:thiamin diphosphate acetaldehydetransferase (decarboxylating) (EC 1.2.4.1, 2.2.1.6, 4.1.1.1), encoded by ASF54_RS02030 or ASF54_RS03615 or ASF54_RS03620.
- Lipoamide + 2-Hydroxyethyl-ThPP → TPP + S-Acetyldihydrolipoamide in the cytosol. 2-(alpha-Hydroxyethyl)thiamine diphosphate:lipoamide (EC 1.2.4.1), encoded by ASF54_RS02030.
- CoA + S-Acetyldihydrolipoamide → Acetyl-CoA + Dihydrolipoamide in the cytosol. acetyl-CoA:enzyme N6-(dihydrolipoyl)lysine S-acetyltransferase (EC 2.3.1.12), encoded by ASF54_RS01910.
- Glucose-1-phosphate ⇌ D-glucose-6-phosphate in the cytosol. alpha-D-Glucose 1-phosphate 1,6-phosphomutase (EC 5.4.2.2, 5.4.2.5), encoded by ASF54_RS08510.
- ATP + ALPHA-D-GLUCOSE ⇌ ADP + H+ + 6-O-phosphonato-alpha-D-glucopyranose in the cytosol. ATP:alpha-D-glucose 6-phosphotransferase (EC 2.7.1.1, 2.7.1.2), encoded by ASF54_RS00540.
- Glucose-1-phosphate ⇌ 6-O-phosphonato-alpha-D-glucopyranose in the cytosol. phosphoglucose mutase (EC 5.4.2.2), encoded by ASF54_RS08510.

Subsystem: Glycolysis / Gluconeogenesis